eciML1515-basic (HanhanXioyoge/ECOMAP): genome-scale metabolic model of Escherichia coli str. K-12 substr. MG1655
File eciML1515-basic.mat in the GitHub repository HanhanXioyoge/ECOMAP.

The model has 3028 reactions, 1878 metabolites and 1515 genes. Metabolites by compartment: cytosol 1072, periplasm 465, extracellular space 341.
The model file names no subsystems; reactions are grouped by the subsystem or pathway that their identifiers have in BiGG, VMH, KEGG or MetaCyc, so a group may be only a fragment of its pathway.

Subsystems (reactions, genes):
- Transport, Inner Membrane: 418, 299
- Exchange and demand reactions: 332, 0
- Alternate Carbon Metabolism: 292, 231
- Transport, Outer Membrane Porin: 276, 9
- Glycerophospholipid metabolism: 255, 26
- Cofactor and Prosthetic Group Biosynthesis: 240, 186
- Nucleotide Salvage Pathway: 180, 99
- Cell Envelope Biosynthesis: 153, 58
- Inorganic Ion Transport and Metabolism: 121, 86
- Membrane Lipid Metabolism: 80, 17
- Lipopolysaccharide Biosynthesis / Recycling: 74, 59
- Transport, Outer Membrane: 57, 27
- Oxidative Phosphorylation: 57, 103
- Arginine and proline metabolism: 44, 41
- Murein Recycling: 39, 40
- Purine and Pyrimidine Biosynthesis: 39, 25
- Glycolysis / Gluconeogenesis: 31, 36
- Tyrosine, Tryptophan, and Phenylalanine Metabolism: 29, 24
- Threonine and Lysine Metabolism: 28, 26
- Glycine and Serine Metabolism: 25, 20
- Valine, leucine, and isoleucine metabolism: 23, 16
- Citric Acid Cycle: 20, 22
- Methionine Metabolism: 20, 20
- Pentose phosphate pathway: 19, 14
- Nitrogen metabolism: 18, 19
- Pyruvate metabolism: 16, 37
- Cysteine Metabolism: 15, 27
- Murein Biosynthesis: 15, 19
- Alanine and Aspartate Metabolism: 12, 13
- Histidine metabolism: 12, 9
- Folate Metabolism: 11, 10
- Metabolite Repair: 10, 2
- Methylglyoxal Metabolism: 9, 10
- Anaplerotic Reactions: 8, 10
- Glutamate metabolism: 7, 9
- Intracellular demand: 6, 0
- Transport: 6, 6
- Glyoxylate Metabolism: 5, 4
- Biomass and maintenance functions: 4, 2
- Reactions with no subsystem: 4, 10
- Alternate Carbon: 3, 1
- ROS Detoxification: 2, 4
- Butanoate metabolism: 2, 2
- Benzoate degradation: 1, 1
- Riboflavin metabolism: 1, 3
- Glycine, serine and threonine metabolism: 1, 1
- Alternate Carbon and Nitrogen source, Amines and Polyamines Metabolism: 1, 1
- Other Amino Acid Metabolism: 1, 1
- Sulfite metabolism: 1, 3
- Iron uptake and metabolism: 1, 3
- Glutathione metabolism: 1, 1
- Selenoamino acid metabolism: 1, 1
- Cofactor and Prosthetic Group Metabolism: 1, 4
- Nucleotides and nucleic acids: 1, 0

Biomass reaction E. coli biomass objective function (iML1515) - WT - with 75.37 GAM estimate: 0.000223 10-Formyltetrahydrofolate [cytosol] + 0.000223 2-Demethylmenaquinol 8 [cytosol] + 2.5e-05 [2Fe-2S] iron-sulfur cluster [cytosol] + 0.000248 [4Fe-4S] iron-sulfur cluster [cytosol] + 0.000223 5-Methyltetrahydrofolate [cytosol] + 0.000279 Acetyl-CoA [cytosol] + 0.000223 Adenosylcobalamin [cytosol] + 0.499149 L-Alanine [cytosol] + 0.000223 S-Adenosyl-L-methionine [cytosol] + 0.28742 L-Arginine [cytosol] + 0.234232 L-Asparagine [cytosol] + 0.234232 L-Aspartate [cytosol] + 75.5522 ATP [cytosol] + 2e-06 Biotin [cytosol] + 0.004952 Calcium [cytosol] + 0.000223 Chorismate [cytosol] + 0.004952 Chloride [cytosol] + 0.002944 Cardiolipin (tetrahexadecanoyl, n-C16:0) [periplasm] + 0.00229 Cardiolipin (tetrahexadec-9-enoyl, n-C16:1) [periplasm] + 0.00118 Cardiolipin (tetraoctadec-11-enoyl, n-C18:1) [periplasm] + 0.000168 Coenzyme A [cytosol] + 2.4e-05 Co2+ [cytosol] + 0.008151 Core oligosaccharide lipid A [extracellular space] + 0.129799 CTP [cytosol] + 0.000674 Copper [cytosol] + 0.088988 L-Cysteine [cytosol] + 0.024805 DATP [cytosol] + 0.025612 DCTP [cytosol] + 0.025612 DGTP [cytosol] + 0.024805 DTTP [cytosol] + 0.000223 Enterochelin [cytosol] + 0.000223 Flavin adenine dinucleotide oxidized [cytosol] + 0.006388 Fe2+ [cytosol] + 0.007428 Iron (Fe3+) [cytosol] + 0.255712 L-Glutamine [cytosol] + 0.255712 L-Glutamate [cytosol] + 0.595297 Glycine [cytosol] + 0.154187 Glycogen [cytosol] + 0.000223 Reduced glutathione [cytosol] + 0.209121 GTP [cytosol] + 70.0288 H2O [cytosol] + 0.000223 Heme O [cytosol] + 0.092056 L-Histidine [cytosol] + 0.282306 L-Isoleucine [cytosol] + 0.18569 Potassium [cytosol] + 0.437778 L-Leucine [cytosol] + 3e-06 Lipoate (protein bound) [cytosol] + 0.333448 L-Lysine [cytosol] + 3.1e-05 Malonyl CoA [cytosol] + 0.149336 L-Methionine [cytosol] + 0.008253 Magnesium [cytosol] + 0.000223 5,10-Methylenetetrahydrofolate [cytosol] + 0.000658 Manganese [cytosol] + 7e-06 Molybdate [cytosol] + 7e-06 Molybdopterin cytosine dinucleotide [cytosol] + 7e-06 Molybdopterin guanine dinucleotide [cytosol] + 0.000223 Menaquinol 8 [cytosol] + 0.001345 Two linked disacharide tripeptide murein units (uncrosslinked, middle of chain) [periplasm] + 0.000605 Two disacharide linked murein units, tripeptide crosslinked tetrapeptide (A2pm->D-ala) (middle of chain) [periplasm] + 0.005381 Two linked disacharide tetrapeptide murein units (uncrosslinked, middle of chain) [periplasm] + 0.005448 Two disacharide linked murein units, tetrapeptide corsslinked tetrapeptide (A2pm->D-ala) (middle of chain) [periplasm] + 0.000673 Three disacharide linked murein units (tetrapeptide crosslinked tetrapeptide (A2pm->D-ala) & tetrapeptide corsslinked tetrapeptide (A2pm->D-ala)) (middle of chain) [periplasm] + 0.001787 Nicotinamide adenine dinucleotide [cytosol] + 4.5e-05 Nicotinamide adenine dinucleotide - reduced [cytosol] + 0.000112 Nicotinamide adenine dinucleotide phosphate [cytosol] + 0.000335 Nicotinamide adenine dinucleotide phosphate - reduced [cytosol] + 0.012379 Ammonium [cytosol] + 0.000307 Nickel [cytosol] + 0.044164 Phosphatidylethanolamine (dihexadecanoyl, n-C16:0) [periplasm] + 0.03435 Phosphatidylethanolamine (dihexadec-9enoyl, n-C16:1) [periplasm] + 0.017704 Phosphatidylethanolamine (dioctadec-11-enoyl, n-C18:1) [periplasm] + 0.010599 Phosphatidylglycerol (dihexadecanoyl, n-C16:0) [periplasm] + 0.008244 Phosphatidylglycerol (dihexadec-9-enoyl, n-C16:1) [periplasm] + 0.004249 Phosphatidylglycerol (dioctadec-11-enoyl, n-C18:1) [periplasm] + 0.180021 L-Phenylalanine [cytosol] + 0.000223 Protoheme [cytosol] + 0.214798 L-Proline [cytosol] + 0.03327 Putrescine [cytosol] + 0.000223 Pyridoxal 5'-phosphate [cytosol] + 0.000223 Ubiquinol-8 [cytosol] + 0.000223 Riboflavin [cytosol] + 0.209684 L-Serine [cytosol] + 0.000223 Siroheme [cytosol] + 0.004126 Sulfate [cytosol] + 0.006744 Spermidine [cytosol] + 9.8e-05 Succinyl-CoA [cytosol] + 0.000223 5,6,7,8-Tetrahydrofolate [cytosol] + 0.000223 Thiamine diphosphate [cytosol] + 0.246506 L-Threonine [cytosol] + 0.055234 L-Tryptophan [cytosol] + 0.133993 L-Tyrosine [cytosol] + 5.5e-05 Undecaprenyl diphosphate [cytosol] + 0.140101 UTP [cytosol] + 0.411184 L-Valine [cytosol] + 0.000324 Zinc [cytosol] => 75.3772 ADP [cytosol] + 75.3772 H+ [cytosol] + 75.3732 Phosphate [cytosol] + 0.749831 Diphosphate [cytosol]

Biomass reaction E. coli biomass objective function (iML1515) - core - with 75.37 GAM estimate: 0.000223 10-Formyltetrahydrofolate [cytosol] + 2.6e-05 [2Fe-2S] iron-sulfur cluster [cytosol] + 0.000223 2-Octaprenyl-6-hydroxyphenol [cytosol] + 0.00026 [4Fe-4S] iron-sulfur cluster [cytosol] + 0.513689 L-Alanine [cytosol] + 0.000223 S-Adenosyl-L-methionine [cytosol] + 0.295792 L-Arginine [cytosol] + 0.241055 L-Asparagine [cytosol] + 0.241055 L-Aspartate [cytosol] + 75.5522 ATP [cytosol] + 2e-06 Biotin [cytosol] + 0.005205 Calcium [cytosol] + 0.005205 Chloride [cytosol] + 0.000576 Coenzyme A [cytosol] + 2.5e-05 Co2+ [cytosol] + 0.133508 CTP [cytosol] + 0.000709 Copper [cytosol] + 0.09158 L-Cysteine [cytosol] + 0.026166 DATP [cytosol] + 0.027017 DCTP [cytosol] + 0.027017 DGTP [cytosol] + 0.026166 DTTP [cytosol] + 0.000223 Flavin adenine dinucleotide oxidized [cytosol] + 0.006715 Fe2+ [cytosol] + 0.007808 Iron (Fe3+) [cytosol] + 0.26316 L-Glutamine [cytosol] + 0.26316 L-Glutamate [cytosol] + 0.612638 Glycine [cytosol] + 0.215096 GTP [cytosol] + 70.0288 H2O [cytosol] + 0.094738 L-Histidine [cytosol] + 0.290529 L-Isoleucine [cytosol] + 0.195193 Potassium [cytosol] + 0.019456 KDO(2)-lipid [extracellular space] + 0.450531 L-Leucine [cytosol] + 0.343161 L-Lysine [cytosol] + 0.153686 L-Methionine [cytosol] + 0.008675 Magnesium [cytosol] + 0.000223 5,10-Methylenetetrahydrofolate [cytosol] + 0.000691 Manganese [cytosol] + 7e-06 Molybdate [cytosol] + 0.013894 Two disacharide linked murein units, pentapeptide crosslinked tetrapeptide (A2pm->D-ala) (middle of chain) [periplasm] + 0.001831 Nicotinamide adenine dinucleotide [cytosol] + 0.000447 Nicotinamide adenine dinucleotide phosphate [cytosol] + 0.013013 Ammonium [cytosol] + 0.000323 Nickel [cytosol] + 0.063814 Phosphatidylethanolamine (dihexadecanoyl, n-C16:0) [periplasm] + 0.075214 Phosphatidylethanolamine (dihexadec-9enoyl, n-C16:1) [periplasm] + 0.185265 L-Phenylalanine [cytosol] + 0.000223 Protoheme [cytosol] + 0.221055 L-Proline [cytosol] + 0.000223 Pyridoxal 5'-phosphate [cytosol] + 0.000223 Riboflavin [cytosol] + 0.215792 L-Serine [cytosol] + 0.000223 Siroheme [cytosol] + 0.004338 Sulfate [cytosol] + 9.8e-05 Succinyl-CoA [cytosol] + 0.000223 5,6,7,8-Tetrahydrofolate [cytosol] + 0.000223 Thiamine diphosphate [cytosol] + 0.253687 L-Threonine [cytosol] + 0.056843 L-Tryptophan [cytosol] + 0.137896 L-Tyrosine [cytosol] + 5.5e-05 Undecaprenyl diphosphate [cytosol] + 0.144104 UTP [cytosol] + 0.423162 L-Valine [cytosol] + 0.000341 Zinc [cytosol] => 75.3772 ADP [cytosol] + 75.3772 H+ [cytosol] + 75.3732 Phosphate [cytosol] + 0.773903 Diphosphate [cytosol]